2-Oxoglutarate Decarboxylation to Succinyl-CoA (SMP0347133, PW352888)

Organism: Escherichia coli O157:H7 str. Sakai
Category: Metabolite Pathway / Metabolic
Propagated by homology from SMP0002120

Description
2-oxoglutarate dehydrogenase complex is consisted of oxoglutarate decarboxylase, dihydrolipoyl succinyltransferase and dihydrolipoyl dehydrogenase), which is a rate-limiting enzyme of the citric acid cycle (TCA cycle) in prokaryote. The reaction that catalyzed by 2-oxoglutarate dehydrogenase complex can be generalized as 2-oxoglutarate + coenzyme A + NAD+ → succinyl-CoA + CO2 + NADH. During the OGDHC reaction cycle, 2-oxoglutarate is bound and decarboxylated by E1(o), a thiamin-diphosphate cofactor containing enzyme. The succinyl group is transferred to the lipoyl domain of E2(o) where it is carried to the active site and transferred to coenzyme A, forming succinyl-CoA. During this transfer the lipoyl group is reduced to dihydrolipoyl. The succinyl-CoA is released and the lipoyl domain of E2(o) is oxidized by E3 via transfer of protons to NAD, forming NADH and regenerating the lipoyl group back to lipoyllysine for another cycle. Under aerobic growth conditions the OGDHC not only catalyzes a key reaction in the TCA cycle, it also provides succinyl-CoA for methionine and lysine biosynthesis, the latter pathway also leading to peptidoglycan biosynthesis. The synthesis of the OGDHC is repressed by anaerobiosis and is also subject to glucose repression. It is induced by aerobic growth on acetate. (EcoCyc)

References
PMID 6376123, PMID 8905232, PMID 9278503, PMID 6376124, PMID 6352260, PMID 8202364